Taurine and hypotaurine metabolism in Frateuria aurantia (strain ATCC 33424 / DSM 6220 / NBRC 3245 / NCIMB 13370)
Subsystem of Path2Models BMID000000140422, a genome-scale metabolic model of Frateuria aurantia (strain ATCC 33424 / DSM 6220 / NBRC 3245 / NCIMB 13370). It holds 5 reactions and 8 genes.
The model assigns no subsystems; reactions are grouped by the KEGG pathway of their KEGG reaction, so a group may be only a fragment of its pathway. Arrows are two-way because the pipeline did not curate directions.

reaction | equation | compartment | EC | gene rule | PMID
L-glutamate:NAD+ oxidoreductase (deaminating) | H2O + NAD(+) + L-glutamate <=> H(+) + NADH(2-) + NH4(+) + 2-oxoglutarate | intracellular | 1.4.1.2, 1.4.1.3, 1.4.1.4 | Fraau_1886 or Fraau_2636 or Fraau_2999 or Fraau_3000 | -
Taurine, 2-oxoglutarate:O2 oxidoreductase (sulfite-forming) | CO(2) + ammonioacetaldehyde + succinate(2-) + HSO(3)(-) <=> 2-oxoglutarate + taurine + dioxygen | intracellular | 1.14.11.17 | Fraau_2155 | -
(5-L-glutamyl)-peptide:taurine 5-glutamyltransferase | taurine + (5-L-Glutamyl)-peptide <=> a peptide + 5-Glutamyl-taurine | intracellular | 2.3.2.2 | Fraau_1683 | -
L-Alanine:NAD+ oxidoreductase (deaminating) | H2O + L-alanine zwitterion + NAD(+) <=> H(+) + NADH(2-) + NH4(+) + pyruvate | intracellular | 1.4.1.1 | Fraau_2701 | -
ATP:acetate phosphotransferase | acetyl phosphate(2-) + ADP <=> acetate + ATP | intracellular | 2.7.2.1, 2.7.2.15 | Fraau_1429 | -